One subsystem of SGB_010 (petemeng/metagenomics-best-practices), a genome-scale metabolic model of an organism or community that the file does not name: 7 reactions and 3 genes.

- Glucose-1-phosphate <=> D-glucose-6-phosphate in the cytosol. alpha-D-Glucose 1-phosphate 1,6-phosphomutase (EC 5.4.2.2), encoded by SGB_010__k141_13350_10.
- Ribose 1-phosphate <=> ribose-5-phosphate in the cytosol. D-Ribose 1,5-phosphomutase (EC 5.4.2.2), encoded by SGB_010__k141_13350_10.
- Glucose-1-phosphate + TTP <=> PPi + dTDPglucose in the cytosol. dTTP:alpha-D-glucose-1-phosphate thymidylyltransferase (EC 2.7.7.24), encoded by SGB_010__k141_13350_9.
- dTDPglucose => H2O + dTDP-4-oxo-6-deoxy-D-glucose in the cytosol. dTDPglucose 4,6-hydro-lyase (EC 4.2.1.46), encoded by SGB_010__k141_21780_43.
- alpha-D-Hexose 1-phosphate <=> alpha-D-Hexose 6-phosphate in the cytosol. alpha-D-Hexose 1-phosphate 1,6-phosphomutase (EC 5.4.2.2), encoded by SGB_010__k141_13350_10.
- Glucose-1-phosphate <=> beta-D-Glucose 6-phosphate in the cytosol. alpha-D-glucose 1,6-phosphomutase (EC 5.4.2.2), encoded by SGB_010__k141_13350_10.
- Ribose 1-phosphate <=> alpha-D-Ribose 5-phosphate in the cytosol. D-Ribose 1,5-phosphomutase (EC 5.4.2.2), encoded by SGB_010__k141_13350_10.

Genes: SGB_010__k141_13350_10, SGB_010__k141_13350_9, SGB_010__k141_21780_43

Subsystem: dTDP-L-rhamnose biosynthesis